Aminoacyl-tRNA biosynthesis in Yarrowia lipolytica
Subsystem of v4.1.2 (Halion1/dFBA-Y.lipo), a genome-scale metabolic model of Yarrowia lipolytica. It holds 36 reactions and 35 genes.

1. alanyl-tRNA synthetase (y000157), EC 6.1.1.7
   ATP + L-alanine + tRNA(Ala) → AMP + diphosphate + Ala-tRNA(Ala)  (cytoplasm)
   Genes: YALI0B04180g
   Evidence: PMID 7761427
   Note: Reaction included due to bidirectional BLAST with S. cerevisiae gene, added by getModelFromHomology

2. amidase (y000199), EC 6.3.5.7
   4-guanidinobutanamide + H2O → 4-guanidinobutanoic acid + ammonium  (cytoplasm)
   Genes: YALI0F23441g
   Note: Reaction included due to orthology and bidirectional BLAST with S. cerevisiae gene, added by getModelFromHomology

3. arginyl-tRNA synthetase (y000209), EC 6.1.1.19
   ATP + L-arginine + tRNA(Arg) → AMP + Arg-tRNA(Arg) + diphosphate  (cytoplasm)
   Genes: YALI0E17985g
   Note: Reaction included due to orthology and bidirectional BLAST with S. cerevisiae gene, added by getModelFromHomology

4. arginyl-tRNA synthetase (y000210), EC 6.1.1.19
   ATP + L-arginine + tRNA(Arg), mitchondrial → AMP + Arg-tRNA(Arg) + diphosphate  (mitochondrion)
   Genes: YALI0E17985g
   Note: Reaction included due to orthology and bidirectional BLAST with S. cerevisiae gene, added by getModelFromHomology

5. Asparaginyl-tRNA synthetase (y000212), EC 6.1.1.22
   ATP + L-asparagine + tRNA(Asn) → AMP + Asn-tRNA(Asn) + diphosphate  (cytoplasm)
   Genes: YALI0E05005g
   Evidence: PMID 9605503
   Note: Reaction included due to orthology and bidirectional BLAST with S. cerevisiae gene, added by getModelFromHomology

6. asparaginyl-tRNA synthetase, miotchondrial (y000213), EC 6.1.1.22
   ATP + L-asparagine + tRNA(Asn), mitchondrial → AMP + diphosphate + Asn-tRNA(Asn)  (mitochondrion)
   Genes: YALI0E04939g
   Evidence: PMID 9605503
   Note: Reaction included due to bidirectional BLAST with S. cerevisiae gene, added by getModelFromHomology

7. Aspartyl-tRNA synthetase (y000220), EC 6.1.1.12
   ATP + L-aspartate + tRNA(Asp) → AMP + Asp-tRNA(Asp) + diphosphate  (cytoplasm)
   Genes: YALI0D22264g
   Evidence: PMID 3902099
   Note: Reaction included due to orthology and bidirectional BLAST with S. cerevisiae gene, added by getModelFromHomology

8. Aspartyl-tRNA synthetase (y000221), EC 6.1.1.12
   ATP + L-aspartate + tRNA(Asp), mitchondrial → AMP + Asp-tRNA(Asp) + diphosphate  (mitochondrion)
   Genes: YALI0F26433g
   Evidence: PMID 2668951
   Note: Reaction included due to orthology and bidirectional BLAST with S. cerevisiae gene, added by getModelFromHomology

9. cysteinyl-tRNA synthetase (y000313), EC 6.1.1.16
   ATP + L-cysteine + tRNA(Cys) → AMP + Cys-tRNA(Cys) + diphosphate  (cytoplasm)
   Genes: YALI0D15268g
   Evidence: PMID 9523015
   Note: Reaction included due to orthology and bidirectional BLAST with S. cerevisiae gene, added by getModelFromHomology

10. glutaminyl-tRNA synthetase (y000478), EC 6.1.1.18
   ATP + L-glutamine + tRNA(Gln) → AMP + diphosphate + Gln-tRNA(Gln)  (cytoplasm)
   Genes: YALI0C03674g
   Evidence: PMID 2991203
   Note: Reaction included due to orthology and bidirectional BLAST with S. cerevisiae gene, added by getModelFromHomology

11. glutamyl-tRNA synthetase (y000479), EC 6.1.1.17
   ATP + L-glutamate + tRNA(Glu) → AMP + diphosphate + Glu-tRNA(Glu)  (cytoplasm)
   Genes: YALI0E28468g
   Note: Reaction included due to orthology and bidirectional BLAST with S. cerevisiae gene, added by getModelFromHomology

12. glutamyl-tRNA synthetase (y000480), EC 6.1.1.17
   ATP + L-glutamate + tRNA(Glu), mitchondrial → AMP + diphosphate + Glu-tRNA(Glu)  (mitochondrion)
   Genes: YALI0E17919g
   Evidence: PMID 7607232
   Note: Reaction included due to orthology and bidirectional BLAST with S. cerevisiae gene, added by getModelFromHomology

13. glycyl-tRNA synthetase (y000512), EC 6.1.1.14
   ATP + L-glycine + tRNA(Gly) → AMP + diphosphate + Gly-tRNA(Gly)  (cytoplasm)
   Genes: YALI0E14597g
   Evidence: PMID 10874035
   Note: Reaction included due to bidirectional BLAST with S. cerevisiae gene, added by getModelFromHomology

14. histidyl-tRNA synthetase (y000539), EC 6.1.1.21
   ATP + L-histidine + tRNA(His) → AMP + diphosphate + His-tRNA(His)  (cytoplasm)
   Genes: YALI0E13123g
   Evidence: PMID 1459448
   Note: Reaction included due to orthology and bidirectional BLAST with S. cerevisiae gene, added by getModelFromHomology

15. histidyl-tRNA synthetase (y000540), EC 6.1.1.21
   ATP + L-histidine + tRNA(His), mitchondrial → AMP + diphosphate + His-tRNA(His)  (mitochondrion)
   Genes: YALI0E13123g
   Evidence: PMID 1459448
   Note: Reaction included due to orthology and bidirectional BLAST with S. cerevisiae gene, added by getModelFromHomology

16. isoleucyl-tRNA synthetase (y000665), EC 6.1.1.5
   ATP + L-isoleucine + tRNA(Ile) → AMP + diphosphate + Ile-tRNA(Ile)  (cytoplasm)
   Genes: YALI0A00264g
   Evidence: PMID 7619074
   Note: Reaction included due to orthology and bidirectional BLAST with S. cerevisiae gene, added by getModelFromHomology

17. isoleucyl-tRNA synthetase (y000666), EC 6.1.1.5
   ATP + L-isoleucine + tRNA(Ile), mitchondrial → AMP + diphosphate + Ile-tRNA(Ile)  (mitochondrion)
   Genes: YALI0C10780g
   Evidence: PMID 7607232
   Note: Reaction included due to orthology and bidirectional BLAST with S. cerevisiae gene, added by getModelFromHomology

18. leucyl-tRNA synthetase (y000701), EC 6.1.1.4
   ATP + L-leucine + tRNA(Leu) → AMP + diphosphate + Leu-tRNA(Leu)  (cytoplasm)
   Genes: YALI0E24607g
   Evidence: PMID 9742237
   Note: Reaction included due to orthology and bidirectional BLAST with S. cerevisiae gene, added by getModelFromHomology

19. leucyl-tRNA synthetase (y000702), EC 6.1.1.4
   ATP + L-leucine + tRNA(Leu), mitchondrial → AMP + diphosphate + Leu-tRNA(Leu)  (mitochondrion)
   Genes: YALI0F02299g
   Evidence: PMID 1990003
   Note: Reaction included due to orthology and bidirectional BLAST with S. cerevisiae gene, added by getModelFromHomology

20. lysyl-tRNA synthetase (y000711), EC 6.1.1.6
   ATP + L-lysine + tRNA(Lys) → AMP + diphosphate + Lys-tRNA(Lys)  (cytoplasm)
   Genes: YALI0F16291g
   Evidence: PMID 2903861
   Note: Reaction included due to orthology and bidirectional BLAST with S. cerevisiae gene, added by getModelFromHomology

21. lysyl-tRNA synthetase (y000712), EC 6.1.1.6
   ATP + L-lysine + tRNA(Lys), mitchondrial → AMP + diphosphate + Lys-tRNA(Lys)  (mitochondrion)
   Genes: YALI0D23639g
   Evidence: PMID 2016746
   Note: Reaction included due to orthology with S. cerevisiae gene, added by getModelFromHomology

22. methionyl-tRNA synthetase (y000729), EC 6.1.1.10
   ATP + L-methionine + tRNA(Met) → AMP + diphosphate + Met-tRNA(Met)  (cytoplasm)
   Genes: YALI0F29843g
   Evidence: PMID 6304034
   Note: Reaction included due to orthology and bidirectional BLAST with S. cerevisiae gene, added by getModelFromHomology

23. methionyl-tRNA synthetase (y000730), EC 6.1.1.10
   ATP + L-methionine + tRNA(Met), mitchondrial → AMP + diphosphate + Met-tRNA(Met)  (mitochondrion)
   Genes: YALI0D03619g
   Evidence: PMID 2645139
   Note: Reaction included due to orthology and bidirectional BLAST with S. cerevisiae gene, added by getModelFromHomology

24. methionyl-tRNA formyltransferase (y000728), EC 2.1.2.9
   10-formyl-THF + Met-tRNA(Met) → fMet-tRNA(fMet) + H+ + THF  (mitochondrion)
   Genes: YALI0F06820g
   Note: Reaction included due to orthology with S. cerevisiae gene, added by getModelFromHomology

25. phenylalanyl-tRNA synthetase (y000852), EC 6.1.1.20
   ATP + L-phenylalanine + tRNA(Phe) → AMP + diphosphate + Phe-tRNA(Phe)  (cytoplasm)
   Genes: YALI0D16643g and YALI0E22979g
   Evidence: PMID 3049607
   Note: Reaction included due to bidirectional BLAST with S. cerevisiae gene, added by getModelFromHomology

26. phenylalanyl-tRNA synthetase (y000853), EC 6.1.1.20
   ATP + L-phenylalanine + tRNA(Phe), mitchondrial → AMP + diphosphate + Phe-tRNA(Phe)  (mitochondrion)
   Genes: YALI0C18535g
   Evidence: PMID 3029120
   Note: Reaction included due to orthology and bidirectional BLAST with S. cerevisiae gene, added by getModelFromHomology

27. prolyl-tRNA synthetase (y000941), EC 6.1.1.15
   ATP + L-proline + tRNA(Pro) → AMP + diphosphate + H+ + Pro-tRNA(Pro)  (cytoplasm)
   Genes: YALI0E05027g
   Note: Reaction included due to orthology and bidirectional BLAST with S. cerevisiae gene, added by getModelFromHomology

28. seryl-tRNA synthetase (y000995), EC 6.1.1.11
   ATP + L-serine + tRNA(Ser) → AMP + diphosphate + Ser-tRNA(Ser)  (cytoplasm)
   Genes: YALI0B05918g or YALI0F02629g
   Evidence: PMID 3031581
   Note: Reaction included due to orthology and bidirectional BLAST with S. cerevisiae gene, added by getModelFromHomology

29. threonyl-tRNA synthetase (y001042), EC 6.1.1.3
   ATP + L-threonine + tRNA(Thr) → AMP + diphosphate + Thr-tRNA(Thr)  (cytoplasm)
   Genes: YALI0A09427g or YALI0F11231g
   Evidence: PMID 2995918

30. threonyl-tRNA synthetase (y001043), EC 6.1.1.3
   ATP + L-threonine + tRNA(Thr), mitchondrial → AMP + diphosphate + Thr-tRNA(Thr)  (mitochondrion)
   Genes: YALI0A09427g or YALI0F11231g
   Evidence: PMID 2999113

31. tryptophanyl-tRNA synthetase (y001057), EC 6.1.1.2
   ATP + L-tryptophan + tRNA(Trp) → AMP + diphosphate + Trp-tRNA(Trp)  (cytoplasm)
   Genes: YALI0B08943g
   Evidence: PMID 9046085
   Note: Reaction included due to orthology and bidirectional BLAST with S. cerevisiae gene, added by getModelFromHomology

32. tryptophanyl-tRNA synthetase (y001058), EC 6.1.1.2
   ATP + L-tryptophan + tRNA(Trp), mitchondrial → AMP + diphosphate + Trp-tRNA(Trp)  (mitochondrion)
   Genes: YALI0C18425g
   Evidence: PMID 2999114
   Note: Reaction included due to orthology and bidirectional BLAST with S. cerevisiae gene, added by getModelFromHomology

33. tyrosyl-tRNA synthetase (y001066), EC 6.1.1.1
   ATP + L-tyrosine + tRNA(Tyr) → AMP + diphosphate + Tyr-tRNA(Tyr)  (cytoplasm)
   Genes: YALI0C15224g
   Evidence: PMID 8509419
   Note: Reaction included due to orthology and bidirectional BLAST with S. cerevisiae gene, added by getModelFromHomology

34. tyrosyl-tRNA synthetase (y001067), EC 6.1.1.1
   ATP + L-tyrosine + tRNA(Tyr), mitchondrial → AMP + diphosphate + Tyr-tRNA(Tyr)  (mitochondrion)
   Genes: YALI0E29139g
   Evidence: PMID 3315228
   Note: Reaction included due to orthology with S. cerevisiae gene, added by getModelFromHomology

35. valyl-tRNA synthetase (y001089), EC 6.1.1.9
   ATP + L-valine + tRNA(Val) → AMP + diphosphate + Val-tRNA(Val)  (cytoplasm)
   Genes: YALI0F20218g
   Evidence: PMID 3294828
   Note: Reaction included due to orthology and bidirectional BLAST with S. cerevisiae gene, added by getModelFromHomology

36. valyl-tRNA synthetase (y001090), EC 6.1.1.9
   ATP + L-valine + tRNA(Val), mitchondrial → AMP + diphosphate + Val-tRNA(Val)  (mitochondrion)
   Genes: YALI0F20218g
   Evidence: PMID 3294828
   Note: Reaction included due to orthology and bidirectional BLAST with S. cerevisiae gene, added by getModelFromHomology

Genes: YALI0B04180g, YALI0F23441g, YALI0E17985g, YALI0E05005g, YALI0E04939g, YALI0D22264g, YALI0F26433g, YALI0D15268g, YALI0C03674g, YALI0E28468g, YALI0E17919g, YALI0E14597g, YALI0E13123g, YALI0A00264g, YALI0C10780g, YALI0E24607g, YALI0F02299g, YALI0F16291g, YALI0D23639g, YALI0F06820g, YALI0F29843g, YALI0D03619g, YALI0D16643g, YALI0E22979g, YALI0C18535g, YALI0E05027g, YALI0B05918g, YALI0F02629g, YALI0A09427g, YALI0F11231g, YALI0B08943g, YALI0C18425g, YALI0C15224g, YALI0E29139g, YALI0F20218g